Valine, leucine and isoleucine biosynthesis - Actinobacillus pleuropneumoniae AP76 (serotype 7)
KEGG pathway apa00290
Organism: Actinobacillus pleuropneumoniae AP76 (serotype 7) (Prokaryotes > Bacteria > other Gammaproteobacteria > Actinobacillus)
Projected from a reference pathway through KEGG orthologs, so not all of it need apply to this organism.
Class: Metabolism > Amino acid metabolism

[Valine/isoleucine biosynthesis, pyruvate => valine / 2-oxobutanoate => isoleucine (module M00019, complete in this genome)]
Step 1: Pyruvate => (S)-2-Acetolactate. (S)-2-Acetolactate + CO2 <=> 2 Pyruvate (R00226, EC 2.2.1.6). Catalysed by acetolactate synthase I/II/III large subunit: ilvG (APP7_0098), ilvI (APP7_0770); acetolactate synthase I/III small subunit: ilvH (APP7_0771); acetolactate synthase II small subunit: ilvM (APP7_0097).
Step 2: (S)-2-Acetolactate <=> 3-Hydroxy-3-methyl-2-oxobutanoic acid (R05071, EC 1.1.1.86). Catalysed by ketol-acid reductoisomerase: ilvC (APP7_1943), ilvC (APP7_1944).
Step 3: 3-Hydroxy-3-methyl-2-oxobutanoic acid <=> (R)-2,3-Dihydroxy-3-methylbutanoate. (R)-2,3-Dihydroxy-3-methylbutanoate + NADP+ <=> 3-Hydroxy-3-methyl-2-oxobutanoic acid + NADPH + H+ (R04440, EC 1.1.1.86). Catalysed by ketol-acid reductoisomerase: ilvC.
  Alternative to steps 2-3: (S)-2-Acetolactate => (R)-2,3-Dihydroxy-3-methylbutanoate. (R)-2,3-Dihydroxy-3-methylbutanoate + NADP+ <=> (S)-2-Acetolactate + NADPH + H+ (R04439, EC 1.1.1.86). Catalysed by ketol-acid reductoisomerase: ilvC.
Step 4: (R)-2,3-Dihydroxy-3-methylbutanoate => 3-Methyl-2-oxobutanoic acid. (R)-2,3-Dihydroxy-3-methylbutanoate <=> 3-Methyl-2-oxobutanoic acid + H2O (R04441, EC 4.2.1.9). Catalysed by dihydroxy-acid dehydratase: ilvD (APP7_0096).
Step 5: 3-Methyl-2-oxobutanoic acid => L-Valine. L-Valine + 2-Oxoglutarate <=> 3-Methyl-2-oxobutanoic acid + L-Glutamate (R01214, EC 2.6.1.42). Catalysed by branched-chain amino acid aminotransferase: ilvE (APP7_0072).
Step 6: New starting compound: 2-Oxobutanoate => (S)-2-Aceto-2-hydroxybutanoate. Pyruvate + 2-Oxobutanoate <=> (S)-2-Aceto-2-hydroxybutanoate + CO2 (R08648, EC 2.2.1.6). Catalysed by acetolactate synthase I/II/III large subunit: ilvG, ilvI; acetolactate synthase I/III small subunit: ilvH; acetolactate synthase II small subunit: ilvM.
Step 7: (S)-2-Aceto-2-hydroxybutanoate <=> (R)-3-Hydroxy-3-methyl-2-oxopentanoate (R05069, EC 1.1.1.86). Catalysed by ketol-acid reductoisomerase: ilvC.
Step 8: (R)-3-Hydroxy-3-methyl-2-oxopentanoate <=> (R)-2,3-Dihydroxy-3-methylpentanoate. (R)-2,3-Dihydroxy-3-methylpentanoate + NADP+ <=> (R)-3-Hydroxy-3-methyl-2-oxopentanoate + NADPH + H+ (R05068, EC 1.1.1.86). Catalysed by ketol-acid reductoisomerase: ilvC.
Step 9: (R)-2,3-Dihydroxy-3-methylpentanoate => (S)-3-Methyl-2-oxopentanoic acid. (R)-2,3-Dihydroxy-3-methylpentanoate <=> (S)-3-Methyl-2-oxopentanoic acid + H2O (R05070, EC 4.2.1.9). Catalysed by dihydroxy-acid dehydratase: ilvD.
Step 10: (S)-3-Methyl-2-oxopentanoic acid => L-Isoleucine. L-Isoleucine + 2-Oxoglutarate <=> (S)-3-Methyl-2-oxopentanoic acid + L-Glutamate (R02199, EC 2.6.1.42). Catalysed by branched-chain amino acid aminotransferase: ilvE.

[Leucine biosynthesis, 2-oxoisovalerate => 2-oxoisocaproate (module M00432, complete in this genome)]
Step 1: 3-Methyl-2-oxobutanoic acid + Acetyl-CoA => alpha-Isopropylmalate. alpha-Isopropylmalate + CoA <=> Acetyl-CoA + 3-Methyl-2-oxobutanoic acid + H2O (R01213, EC 2.3.3.13). Catalysed by 2-isopropylmalate synthase: leuA (APP7_0417).
Step 2: alpha-Isopropylmalate <=> (2R,3S)-3-Isopropylmalate. alpha-Isopropylmalate <=> 2-Isopropylmaleate + H2O (R03968, EC 4.2.1.33). Catalysed by 3-isopropylmalate/(R)-2-methylmalate dehydratase large subunit: leuC (APP7_0141); 3-isopropylmalate/(R)-2-methylmalate dehydratase small subunit: leuD (APP7_0140). Then: (2R,3S)-3-Isopropylmalate <=> 2-Isopropylmaleate + H2O (R04001, EC 4.2.1.33). Catalysed by 3-isopropylmalate/(R)-2-methylmalate dehydratase large subunit: leuC; 3-isopropylmalate/(R)-2-methylmalate dehydratase small subunit: leuD.
Step 3: (2R,3S)-3-Isopropylmalate => 4-Methyl-2-oxopentanoate. (2R,3S)-3-Isopropylmalate + NAD+ <=> (2S)-2-Isopropyl-3-oxosuccinate + NADH + H+ (R04426, EC 1.1.1.85). Catalysed by 3-isopropylmalate dehydrogenase: leuB (APP7_0507). Then: 4-Methyl-2-oxopentanoate + CO2 <=> (2S)-2-Isopropyl-3-oxosuccinate (R01652). Non-enzymatic.

[Isoleucine biosynthesis, pyruvate => 2-oxobutanoate (module M00535, partly present)]
Step 1: Pyruvate => (R)-2-Methylmalate. Reaction R07399. No gene is listed for this step.
Step 2: (R)-2-Methylmalate => 2-Methylmaleate. (R)-2-Methylmalate <=> 2-Methylmaleate + H2O (R03896, EC 4.2.1.35). Catalysed by 3-isopropylmalate/(R)-2-methylmalate dehydratase large subunit: leuC; 3-isopropylmalate/(R)-2-methylmalate dehydratase small subunit: leuD.
Step 3: 2-Methylmaleate => D-erythro-3-Methylmalate. 2-Methylmaleate + H2O <=> D-erythro-3-Methylmalate (R03898, EC 4.2.1.35). Catalysed by 3-isopropylmalate/(R)-2-methylmalate dehydratase large subunit: leuC; 3-isopropylmalate/(R)-2-methylmalate dehydratase small subunit: leuD.
Step 4: D-erythro-3-Methylmalate => 2-Oxobutanoate. 2-Oxobutanoate + CO2 + NADH + H+ <=> D-erythro-3-Methylmalate + NAD+ (R00994, EC 1.1.1.85). Catalysed by 3-isopropylmalate dehydrogenase: leuB.

[Further reactions]
  L-Threonine => 2-Oxobutanoate. L-Threonine <=> 2-Oxobutanoate + Ammonia (R00996, EC 4.3.1.19). Catalysed by threonine dehydratase: ilvA (APP7_1460).
  3-Methyl-2-oxobutanoic acid <=> L-Valine. L-Valine + Pyruvate <=> 3-Methyl-2-oxobutanoic acid + L-Alanine (R01215, EC 2.6.1.66). Catalysed by alanine-synthesizing transaminase: APP7_1099.
  L-Leucine <=> 4-Methyl-2-oxopentanoate. L-Leucine + 2-Oxoglutarate <=> 4-Methyl-2-oxopentanoate + L-Glutamate (R01090, EC 2.6.1.42). Catalysed by branched-chain amino acid aminotransferase: ilvE.

[Modules complete in this genome]
  Valine/isoleucine biosynthesis, pyruvate => valine / 2-oxobutanoate => isoleucine (M00019)
  Isoleucine biosynthesis, threonine => 2-oxobutanoate => isoleucine (M00570)
  Leucine biosynthesis, 2-oxoisovalerate => 2-oxoisocaproate (M00432)
